504.11 (emmamglass/Bacterial_Pathogens_GENRE_Database): Selenocompound metabolism
Organism: Kingella kingae
6 reactions and 17 genes.
The model file names no subsystems; reactions are grouped by the subsystem or pathway that their identifiers have in BiGG, VMH, KEGG or MetaCyc, so a group may be only a fragment of its pathway.
Identifiers like nge:Natgr_3698 are KEGG genes, often of other species, which seem to stand in for this genome's matching genes.

reaction | equation | compartment | EC | gene rule | PMID
rxn32752_c: Hydrogen selenide:NADP+ oxidoreductase | Selenite + 3 NADPH + 4 H+ <-> 3 H2O + Selenide + 3 NADP | cytosol | 1.8.1.-, 1.8.1.9 | nge:Natgr_3698 or mkn:MKAN_27165 or mauu:NCTC10437_03774 or ipo:Ilyop_2474 or hdl:HALDL1_09755 | -
rxn16213_c: methaneselenol:NADP+ oxidoreductase | Methylselenic acid + 2 NADPH + 3 H+ <-> Methaneselenol + 2 H2O + 2 NADP | cytosol | 1.8.1.9 | nge:Natgr_3698 or mkn:MKAN_27165 or mauu:NCTC10437_03774 or ipo:Ilyop_2474 or hdl:HALDL1_09755 | -
rxn23129_c: ATP:selenate adenylyltransferase | Selenate + ATP <-> PPi + Adenylylselenate | cytosol | 2.7.7.4 | sno:Snov_3279 or rpt:Rpal_0824 or rey:O5Y_00635 or taz:TREAZ_1731 or pmob:HG718_01310 or brk:CWS35_01960 | -
rxn03379_c: Selenocystathionine L-homocysteine-lyase (deaminating) | Selenocystathionine + H2O <-> NH3 + Pyruvate + Selenohomocysteine | cytosol | 4.4.1.8 | kki:KKKWG1_2082 | -
rxn16206_c: 5-methyltetrahydropteroyltri-L-glutamate:L-selenohomocysteine Se-methyltransferase | 5-Methyltetrahydropteroyltri-L-glutamate + Selenohomocysteine <-> Tetrahydropteroyltri-L-glutamate + Selenomethionine | cytosol | 2.1.1.13, 2.1.1.14 | nib:GU926_08875 or kki:KKKWG1_0402 or koa:H3L93_01715 or daa:AKL17_2636 | -
rxn06781_c: Selenomethionine:tRNAMet ligase (AMP-forming) | ATP + 2 H+ + Selenomethionine + tRNA(Met) <-> Selenomethionyl-tRNA(Met) + PPi + AMP | cytosol | 6.1.1.10 | kki:KKKWG1_1722 | -

Genes: nge:Natgr_3698, mkn:MKAN_27165, mauu:NCTC10437_03774, ipo:Ilyop_2474, hdl:HALDL1_09755, nib:GU926_08875, kki:KKKWG1_0402, koa:H3L93_01715, daa:AKL17_2636, sno:Snov_3279, rpt:Rpal_0824, rey:O5Y_00635, taz:TREAZ_1731, pmob:HG718_01310, brk:CWS35_01960, kki:KKKWG1_2082, kki:KKKWG1_1722